Lactobacillus plantarum strain TMW 1.25 (Tjmoutinho/Lactobacillus): Propanoate metabolism
Organism: Lactiplantibacillus plantarum
8 reactions and 13 genes.
The model file names no subsystems; reactions are grouped by the subsystem or pathway that their identifiers have in BiGG, VMH, KEGG or MetaCyc, so a group may be only a fragment of its pathway.

- Pyruvate + D-methylmalonyl-CoA <=> Oxaloacetate + Propionyl-CoA in the cytosol. (S)-2-Methyl-3-oxopropanoyl-CoA:pyruvate carboxyltransferase (EC 2.1.3.1), encoded by 1590_._469_._peg_._2311.
- Pyruvate + Malonyl-CoA <=> Acetyl-CoA + Oxaloacetate in the cytosol. Malonyl-CoA:pyruvate carboxytransferase (EC 2.1.3.1), encoded by 1590_._469_._peg_._2311.
- CoA + 2-Oxobutyrate <=> Formate + Propionyl-CoA in the cytosol. propanoyl-CoA:formate C-propanoyltransferase (EC 2.3.1.-, 2.3.1.54), encoded by 1590_._469_._peg_._2840.
- Phosphate + Propionyl-CoA <=> CoA + Propionyl phosphate in the cytosol. propanoyl-CoA:phosphate propanoyltransferase (EC 2.3.1.-, 2.3.1.222, 2.3.1.8), encoded by 1590_._469_._peg_._675.
- ATP + Propionate <=> ADP + Propionyl phosphate in the cytosol. ATP:propanoate phosphotransferase (EC 2.7.2.1, 2.7.2.15), encoded by 1590_._469_._peg_._188 or 1590_._469_._peg_._1909 or 1590_._469_._peg_._264.
- NADP + CoA + 3-Oxopropanoate <=> NADPH + H+ + Malonyl-CoA in the cytosol. 3-oxopropanoate:NADP+ oxidoreductase (CoA-malonylating) (EC 1.2.1.-, 1.2.1.18, 1.2.1.75), encoded by 1590_._469_._peg_._2216.
- NADH + H+ + Propanal <=> NAD + Optal in the cytosol. Propane-1,3-diol:NAD+ 1-oxidoreductase (EC 1.1.1.1, 1.1.1.202), encoded by 1590_._469_._peg_._2629.
- NAD + 2-Hydroxybutyrate <=> NADH + H+ + 2-Oxobutyrate in the cytosol. 2-Hydroxybutyrate:NAD+ oxidoreductase (EC 1.1.1.27), encoded by 1590_._469_._peg_._1045 or 1590_._469_._peg_._2008 or 1590_._469_._peg_._308 or 1590_._469_._peg_._484 or 1590_._469_._peg_._934.